Pathway: Metabolic pathways - Natrinema pellirubrum (part 4 of 6)
KEGG pathway npe01100
Organism: Natrinema pellirubrum (Prokaryotes > Archaea > Methanobacteriota > Natrinema)
Projected from a reference pathway through KEGG orthologs, so not all of it need apply to this organism.

[Tyrosine biosynthesis, chorismate => HPP => tyrosine (module M00025, partly present)]
(2) Prephenate <=> 3-(4-Hydroxyphenyl)pyruvate. Prephenate + NAD+ <=> 3-(4-Hydroxyphenyl)pyruvate + CO2 + NADH + H+ (R01728, EC 1.3.1.12). Catalysed by prephenate dehydrogenase: Natpe_3018.
(3) 3-(4-Hydroxyphenyl)pyruvate <=> L-Tyrosine. L-Tyrosine + 2-Oxoglutarate <=> 3-(4-Hydroxyphenyl)pyruvate + L-Glutamate (R00734, EC 2.6.1.1, 2.6.1.9). Catalysed by aspartate aminotransferase: Natpe_1397, Natpe_2101, Natpe_3050; histidinol-phosphate aminotransferase: Natpe_2228.

[GABA (gamma-Aminobutyrate) shunt (module M00027, partly present)]
(1) L-Glutamate <=> 4-Aminobutanoate. Reaction R00261. No gene is listed for this step.
(2) 4-Aminobutanoate <=> Succinate semialdehyde. 4-Aminobutanoate + 2-Oxoglutarate <=> Succinate semialdehyde + L-Glutamate (R01648, EC 2.6.1.19). Catalysed by 4-aminobutyrate aminotransferase: Natpe_0775, Natpe_1755, Natpe_1757; 4-aminobutyrate aminotransferase / (S)-3-amino-2-methylpropionate transaminase / 5-aminovalerate transaminase: Natpe_1102.
(3) Succinate semialdehyde <=> Succinate. Succinate semialdehyde + NAD+ + H2O <=> Succinate + NADH + H+ (R00713, EC 1.2.1.16). Catalysed by succinate-semialdehyde dehydrogenase / glutarate-semialdehyde dehydrogenase: Natpe_2164, Natpe_2871, Natpe_3784. Alternatively: Succinate semialdehyde + NADP+ + H2O <=> Succinate + NADPH + H+ (R00714, EC 1.2.1.16, 1.2.1.79). Catalysed by succinate-semialdehyde dehydrogenase / glutarate-semialdehyde dehydrogenase: Natpe_2164, Natpe_2871, Natpe_3784.

[Methionine degradation (module M00035, partly present)]
(1) L-Methionine <=> S-Adenosyl-L-methionine. Orthophosphate + Diphosphate + S-Adenosyl-L-methionine <=> ATP + L-Methionine + H2O (R00177, EC 2.5.1.6). Catalysed by S-adenosylmethionine synthetase: Natpe_2478.
(2) S-Adenosyl-L-methionine <=> S-Adenosyl-L-homocysteine. S-Adenosyl-L-methionine + DNA cytosine <=> S-Adenosyl-L-homocysteine + 5-Methylcytosine in DNA (R04858, EC 2.1.1.37). Catalysed by DNA (cytosine-5)-methyltransferase 1: Natpe_1239, Natpe_2193, Natpe_2194.
(3) S-Adenosyl-L-homocysteine <=> L-Homocysteine. S-Adenosyl-L-homocysteine + H2O <=> Adenosine + L-Homocysteine (R00192, EC 3.13.2.1). Catalysed by adenosylhomocysteinase: Natpe_0127.
(4) L-Serine + L-Homocysteine <=> L-Cystathionine. Reaction R01290. No gene is listed for this step.

[C1-unit interconversion, prokaryotes (module M00140, partly present)]
(1) Tetrahydrofolate <=> 5,10-Methylenetetrahydrofolate. Reaction R00945 (Natpe_2511), as in step 1 of module M00346.
(2) 5,10-Methylenetetrahydrofolate <=> 5,10-Methenyltetrahydrofolate. 5,10-Methylenetetrahydrofolate + NADP+ <=> 5,10-Methenyltetrahydrofolate + NADPH (R01220, EC 1.5.1.5). Catalysed by methylenetetrahydrofolate dehydrogenase (NADP+) / methenyltetrahydrofolate cyclohydrolase: Natpe_2509.
(3) 5,10-Methenyltetrahydrofolate <=> 10-Formyltetrahydrofolate. 5,10-Methenyltetrahydrofolate + H2O <=> 10-Formyltetrahydrofolate + H+ (R01655, EC 3.5.4.9). Catalysed by methylenetetrahydrofolate dehydrogenase (NADP+) / methenyltetrahydrofolate cyclohydrolase: Natpe_2509.
(4) 10-Formyltetrahydrofolate <=> Tetrahydrofolate. Reaction R00943. No gene is listed for this step.

[Pentose phosphate pathway, oxidative phase, glucose-6P => ribulose-5P (module M00006, partly present)]
(1) beta-D-Glucose 6-phosphate <=> D-Glucono-1,5-lactone 6-phosphate. beta-D-Glucose 6-phosphate + NAD+ <=> D-Glucono-1,5-lactone 6-phosphate + NADH + H+ (R10907, EC 1.1.1.388). Catalysed by NAD+ dependent glucose-6-phosphate dehydrogenase: Natpe_3416.
(2) D-Glucono-1,5-lactone 6-phosphate <=> 6-Phospho-D-gluconate. Reaction R02035. No gene is listed for this step.
(3) 6-Phospho-D-gluconate <=> D-Ribulose 5-phosphate. 6-Phospho-D-gluconate + NADP+ <=> D-Ribulose 5-phosphate + CO2 + NADPH + H+ (R01528, EC 1.1.1.44). Catalysed by 6-phosphogluconate dehydrogenase: Natpe_0511. Alternatively: 6-Phospho-D-gluconate + NAD+ <=> D-Ribulose 5-phosphate + CO2 + NADH + H+ (R10221, EC 1.1.1.343). Catalysed by 6-phosphogluconate dehydrogenase: Natpe_0511.

[Proline metabolism (module M00972, partly present)]
(1) L-Ornithine <=> L-Glutamate 5-semialdehyde. Reaction R00667. No gene is listed for this step.
(2) L-Glutamate 5-semialdehyde <=> (S)-1-Pyrroline-5-carboxylate. L-Glutamate 5-semialdehyde <=> (S)-1-Pyrroline-5-carboxylate + H2O (R03314). Non-enzymatic.
(3) (S)-1-Pyrroline-5-carboxylate <=> L-Proline. L-Proline + NAD+ <=> (S)-1-Pyrroline-5-carboxylate + NADH + H+ (R01248, EC 1.5.1.2). Catalysed by pyrroline-5-carboxylate reductase: Natpe_0860. Alternatively: Reaction R01251 (Natpe_0860), as in step 4 of module M00015.
(4) L-Proline <=> (S)-1-Pyrroline-5-carboxylate. L-Proline + Quinone <=> (S)-1-Pyrroline-5-carboxylate + Hydroquinone (R01253, EC 1.5.5.2). Catalysed by proline dehydrogenase: Natpe_0763, Natpe_3583.

[UDP-GalNAc biosynthesis, Fru-6P => UDP-GalNAc (module M01002, partly present)]
(1) D-Fructose 6-phosphate <=> D-Glucosamine 6-phosphate. Reaction R00768 (Natpe_1269, Natpe_3025), as in step 1 of module M00909.
(2) D-Glucosamine 6-phosphate <=> D-Galactosamine 6-phosphate. Reaction R12220. No gene is listed for this step.
(3) D-Galactosamine 6-phosphate <=> alpha-D-Galactosamine 1-phosphate. Reaction R12221. No gene is listed for this step.
(4) alpha-D-Galactosamine 1-phosphate <=> N-Acetyl-alpha-D-galactosamine 1-phosphate. Acetyl-CoA + alpha-D-Galactosamine 1-phosphate <=> CoA + N-Acetyl-alpha-D-galactosamine 1-phosphate (R12242, EC 2.3.1.276). Catalysed by UDP-N-acetylglucosamine diphosphorylase / glucose-1-phosphate thymidylyltransferase / UDP-N-acetylgalactosamine diphosphorylase / glucosamine-1-phosphate N-acetyltransferase / galactosamine-1-phosphate N-acetyltransferase: Natpe_2880.
(5) N-Acetyl-alpha-D-galactosamine 1-phosphate <=> UDP-N-acetyl-D-galactosamine. UTP + N-Acetyl-alpha-D-galactosamine 1-phosphate <=> Diphosphate + UDP-N-acetyl-D-galactosamine (R10183, EC 2.7.7.83). Catalysed by UDP-N-acetylglucosamine diphosphorylase / glucose-1-phosphate thymidylyltransferase / UDP-N-acetylgalactosamine diphosphorylase / glucosamine-1-phosphate N-acetyltransferase / galactosamine-1-phosphate N-acetyltransferase: Natpe_2880.

[Serine biosynthesis, glycerate-3P => serine (module M00020, partly present)]
(1) 3-Phospho-D-glycerate <=> 3-Phosphonooxypyruvate. 3-Phospho-D-glycerate + NAD+ <=> 3-Phosphonooxypyruvate + NADH + H+ (R01513, EC 1.1.1.95). Catalysed by D-3-phosphoglycerate dehydrogenase / 2-oxoglutarate reductase: Natpe_0089.
(2) 3-Phosphonooxypyruvate <=> O-Phospho-L-serine. Reaction R04173. No gene is listed for this step.
(3) O-Phospho-L-serine <=> L-Serine. O-Phospho-L-serine + H2O <=> L-Serine + Orthophosphate (R00582, EC 3.1.3.3). Catalysed by phosphoserine phosphatase: Natpe_0092.

[Polyamine biosynthesis, arginine => agmatine => putrescine => spermidine (module M00133, partly present)]
(1) L-Arginine <=> Agmatine. L-Arginine <=> Agmatine + CO2 (R00566, EC 4.1.1.19). Catalysed by arginine decarboxylase: Natpe_0360.
(2) Agmatine <=> Putrescine. Agmatine + H2O <=> Putrescine + Urea (R01157, EC 3.5.3.11). Catalysed by agmatinase: Natpe_0464.
(3) New starting compound: S-Adenosyl-L-methionine <=> S-Adenosylmethioninamine. Reaction R00178. No gene is listed for this step.
(4) S-Adenosylmethioninamine + Putrescine <=> Spermidine. Reaction R01920. No gene is listed for this step.

[dTDP-L-Rha biosynthesis, Glc-1P => dTDP-L-Rha (module M00793, partly present)]
(1) D-Glucose 1-phosphate <=> dTDP-glucose. dTTP + D-Glucose 1-phosphate <=> Diphosphate + dTDP-glucose (R02328, EC 2.7.7.24). Catalysed by glucose-1-phosphate thymidylyltransferase: Natpe_0995, Natpe_3269, Natpe_3921, Natpe_4172; UDP-N-acetylglucosamine diphosphorylase / glucose-1-phosphate thymidylyltransferase / UDP-N-acetylgalactosamine diphosphorylase / glucosamine-1-phosphate N-acetyltransferase / galactosamine-1-phosphate N-acetyltransferase: Natpe_2880.
(2) dTDP-glucose <=> dTDP-4-oxo-6-deoxy-D-glucose. dTDP-glucose <=> dTDP-4-oxo-6-deoxy-D-glucose + H2O (R06513, EC 4.2.1.46). Catalysed by dTDP-glucose 4,6-dehydratase: Natpe_4175.
(3) dTDP-4-oxo-6-deoxy-D-glucose <=> dTDP-4-dehydro-beta-L-rhamnose. Reaction R06514. No gene is listed for this step.
(4) dTDP-4-dehydro-beta-L-rhamnose <=> dTDP-L-rhamnose. Reaction R02777. No gene is listed for this step.

[Lipoic acid biosynthesis, plants and bacteria, octanoyl-ACP => dihydrolipoyl-E2/H (module M00881, partly present)]
(1) Octanoyl-[acp] <=> [Lipoyl-carrier protein E2]-N6-octanoyl-L-lysine. Reaction R12427. No gene is listed for this step.
(2) [Lipoyl-carrier protein E2]-N6-octanoyl-L-lysine <=> Enzyme N6-(dihydrolipoyl)lysine. [Lipoyl-carrier protein E2]-N6-octanoyl-L-lysine + [Fe-S] cluster scaffold protein carrying a [4Fe-4S]2+ cluster + 2 S-Adenosyl-L-methionine + 2 Reduced [2Fe-2S] ferredoxin + 8 H+ <=> Enzyme N6-(dihydrolipoyl)lysine + [Fe-S] cluster scaffold protein + 2 Hydrogen sulfide + 4 Fe2+ + 2 L-Methionine + 2 5'-Deoxyadenosine + 2 Oxidized [2Fe-2S] ferredoxin (R12423, EC 2.8.1.8). Catalysed by lipoyl synthase: Natpe_0219.
(3) From the substrate of step 1: Octanoyl-[acp] <=> [Glycine cleavage system H]-N6-octanoyl-L-lysine. Reaction R12428. No gene is listed for this step.
(4) [Glycine cleavage system H]-N6-octanoyl-L-lysine <=> Dihydrolipoylprotein. [Glycine cleavage system H]-N6-octanoyl-L-lysine + [Fe-S] cluster scaffold protein carrying a [4Fe-4S]2+ cluster + 2 S-Adenosyl-L-methionine + 2 Reduced [2Fe-2S] ferredoxin + 8 H+ <=> Dihydrolipoylprotein + [Fe-S] cluster scaffold protein + 2 Hydrogen sulfide + 4 Fe2+ + 2 L-Methionine + 2 5'-Deoxyadenosine + 2 Oxidized [2Fe-2S] ferredoxin (R12424, EC 2.8.1.8). Catalysed by lipoyl synthase: Natpe_0219.

[UDP-GalNAcA biosynthesis, UDP-GlcNAc => UDP-GalNAcA (module M01036, partly present)]
(1) UDP-N-acetyl-alpha-D-glucosamine <=> UDP-N-acetyl-2-amino-2-deoxy-D-glucuronate. UDP-N-acetyl-alpha-D-glucosamine + 2 NAD+ + H2O <=> UDP-N-acetyl-2-amino-2-deoxy-D-glucuronate + 2 NADH + 2 H+ (R00421, EC 1.1.1.136). Catalysed by UDP-N-acetyl-D-glucosamine/UDP-N-acetyl-D-galactosamine dehydrogenase: Natpe_3027.
(2) UDP-N-acetyl-2-amino-2-deoxy-D-glucuronate <=> UDP-N-acetyl-D-galactosaminuronic acid. Reaction R08706. No gene is listed for this step.
(3) From the substrate of step 1: UDP-N-acetyl-alpha-D-glucosamine <=> UDP-N-acetyl-D-galactosamine. Reaction R00418. No gene is listed for this step.
(4) UDP-N-acetyl-D-galactosamine <=> UDP-N-acetyl-D-galactosaminuronic acid. UDP-N-acetyl-D-galactosamine + 2 NAD+ + H2O <=> UDP-N-acetyl-D-galactosaminuronic acid + 2 NADH + 2 H+ (R06894, EC 1.1.1.-). Catalysed by UDP-N-acetyl-D-glucosamine/UDP-N-acetyl-D-galactosamine dehydrogenase: Natpe_3027.

[UDP-Xyl/L-Ara biosynthesis, UDP-Glc => UDP-Xyl => UDP-L-Ala (module M00997, partly present)]
(1) UDP-glucose <=> UDP-glucuronate. UDP-glucose + H2O + 2 NAD+ <=> UDP-glucuronate + 2 NADH + 2 H+ (R00286, EC 1.1.1.22). Catalysed by UDPglucose 6-dehydrogenase: Natpe_0994, Natpe_3919.
(2) UDP-glucuronate <=> UDP-D-xylose. UDP-glucuronate <=> UDP-D-xylose + CO2 (R01384, EC 4.1.1.35). Catalysed by UDP-glucuronate decarboxylase: Natpe_0997.
(3) UDP-D-xylose <=> UDP-L-arabinose. Reaction R01473. No gene is listed for this step.

[GDP-Man biosynthesis, Man => GDP-Man (module M01015, partly present)]
(1) D-Mannose <=> D-Mannose 6-phosphate. Reaction R01326. No gene is listed for this step.
(2) D-Mannose 6-phosphate <=> D-Mannose 1-phosphate (R01818, EC 5.4.2.8). Catalysed by phosphomannomutase / phosphoglucomutase: Natpe_0082.
(3) D-Mannose 1-phosphate <=> GDP-mannose. GTP + D-Mannose 1-phosphate <=> Diphosphate + GDP-mannose (R00885, EC 2.7.7.13). Catalysed by mannose-1-phosphate guanylyltransferase: Natpe_3386.

[Zeaxanthin biosynthesis, lycopene => beta-carotene => zeaxanthin (module M01045, partly present)]
(1) Lycopene <=> gamma-Carotene (R05341, EC 5.5.1.19). Catalysed by lycopene beta-cyclase: Natpe_0343.
(2) gamma-Carotene <=> beta-Carotene (R03824, EC 5.5.1.19). Catalysed by lycopene beta-cyclase: Natpe_0343.
(3) beta-Carotene => beta-Cryptoxanthin. Reaction R07558. No gene is listed for this step.
(4) beta-Cryptoxanthin => Zeaxanthin. Reaction R07559. No gene is listed for this step.

[Further reactions]
- Acetoacetyl-[acp] <=> (3R)-3-Hydroxybutanoyl-[acyl-carrier protein]. (3R)-3-Hydroxybutanoyl-[acyl-carrier protein] + NADP+ <=> Acetoacetyl-[acp] + NADPH + H+ (R04533, EC 1.1.1.100). Catalysed by 3-oxoacyl-[acyl-carrier protein] reductase: Natpe_0396, Natpe_0654, Natpe_1212, Natpe_2140, Natpe_2704.
- 3-Oxohexanoyl-[acp] <=> (3R)-3-Hydroxyhexanoyl-[acyl-carrier protein]. (3R)-3-Hydroxyhexanoyl-[acyl-carrier protein] + NADP+ <=> 3-Oxohexanoyl-[acp] + NADPH + H+ (R04953, EC 1.1.1.100). Catalysed by 3-oxoacyl-[acyl-carrier protein] reductase: Natpe_0396, Natpe_0654, Natpe_1212, Natpe_2140, Natpe_2704.
- 3-Oxooctanoyl-[acp] <=> (3R)-3-Hydroxyoctanoyl-[acyl-carrier protein]. (3R)-3-Hydroxyoctanoyl-[acyl-carrier protein] + NADP+ <=> 3-Oxooctanoyl-[acp] + NADPH + H+ (R04536, EC 1.1.1.100). Catalysed by 3-oxoacyl-[acyl-carrier protein] reductase: Natpe_0396, Natpe_0654, Natpe_1212, Natpe_2140, Natpe_2704.
- 3-Oxodecanoyl-[acp] <=> (3R)-3-Hydroxydecanoyl-[acyl-carrier protein]. (3R)-3-Hydroxydecanoyl-[acyl-carrier protein] + NADP+ <=> 3-Oxodecanoyl-[acp] + NADPH (R04534, EC 1.1.1.100). Catalysed by 3-oxoacyl-[acyl-carrier protein] reductase: Natpe_0396, Natpe_0654, Natpe_1212, Natpe_2140, Natpe_2704.
- 3-Oxododecanoyl-[acp] <=> (3R)-3-Hydroxydodecanoyl-[acyl-carrier protein]. (3R)-3-Hydroxydodecanoyl-[acyl-carrier protein] + NADP+ <=> 3-Oxododecanoyl-[acp] + NADPH + H+ (R04964, EC 1.1.1.100). Catalysed by 3-oxoacyl-[acyl-carrier protein] reductase: Natpe_0396, Natpe_0654, Natpe_1212, Natpe_2140, Natpe_2704.
- 3-Oxotetradecanoyl-[acp] <=> (3R)-3-Hydroxytetradecanoyl-[acyl-carrier protein]. (3R)-3-Hydroxytetradecanoyl-[acyl-carrier protein] + NADP+ <=> 3-Oxotetradecanoyl-[acp] + NADPH + H+ (R04566, EC 1.1.1.100). Catalysed by 3-oxoacyl-[acyl-carrier protein] reductase: Natpe_0396, Natpe_0654, Natpe_1212, Natpe_2140, Natpe_2704.
- 3-Oxohexadecanoyl-[acp] <=> (3R)-3-Hydroxypalmitoyl-[acyl-carrier protein]. (3R)-3-Hydroxypalmitoyl-[acyl-carrier protein] + NADP+ <=> 3-Oxohexadecanoyl-[acp] + NADPH + H+ (R04543, EC 1.1.1.100). Catalysed by 3-oxoacyl-[acyl-carrier protein] reductase: Natpe_0396, Natpe_0654, Natpe_1212, Natpe_2140, Natpe_2704.
- (25R)-3alpha,7alpha,12alpha-Trihydroxy-5beta-cholestan-26-oyl-CoA <=> (25S)-3alpha,7alpha,12alpha-Trihydroxy-5beta-cholestan-26-oyl-CoA (R08734, EC 5.1.99.4). Catalysed by alpha-methylacyl-CoA racemase: Natpe_3546.
- (25R)-3alpha,7alpha-Dihydroxy-5beta-cholestanoyl-CoA <=> (25S)-3alpha,7alpha-Dihydroxy-5beta-cholestanoyl-CoA (R08739, EC 5.1.99.4). Catalysed by alpha-methylacyl-CoA racemase: Natpe_3546.
- Acetyl-CoA <=> Malonyl-CoA. ATP + Acetyl-CoA + HCO3- <=> ADP + Orthophosphate + Malonyl-CoA (R00742, EC 6.4.1.2). Catalysed by acetyl-CoA/propionyl-CoA/long-chain acyl-CoA carboxylase, biotin carboxylase, biotin carboxyl carrier protein: Natpe_2541, Natpe_2923; acetyl-CoA/propionyl-CoA carboxylase carboxyl transferase subunit: Natpe_2544; acetyl-CoA/propionyl-CoA carboxylase, PccX subunit: Natpe_2543.
- trans,trans-Farnesyl diphosphate <=> Presqualene diphosphate. 2 trans,trans-Farnesyl diphosphate <=> Diphosphate + Presqualene diphosphate (R00702, EC 2.5.1.21). Catalysed by farnesyl-diphosphate farnesyltransferase: Natpe_2859.
- Presqualene diphosphate <=> Squalene. Presqualene diphosphate + NADPH + H+ <=> Diphosphate + Squalene + NADP+ (R02872, EC 2.5.1.21). Catalysed by farnesyl-diphosphate farnesyltransferase: Natpe_2859.
- Catechol <=> 2-Hydroxymuconate semialdehyde. Catechol + Oxygen <=> 2-Hydroxymuconate semialdehyde (R00816, EC 1.13.11.2). Catalysed by catechol 2,3-dioxygenase: Natpe_3159.
- 4-Methylcatechol <=> 2-Hydroxy-5-methyl-cis,cis-muconic semialdehyde. 4-Methylcatechol + Oxygen <=> 2-Hydroxy-5-methyl-cis,cis-muconic semialdehyde (R05295, EC 1.13.11.2). Catalysed by catechol 2,3-dioxygenase: Natpe_3159.
- 3-Oxo-OPC8-CoA <=> OPC6-CoA. OPC6-CoA + Acetyl-CoA <=> CoA + 3-Oxo-OPC8-CoA (R07891, EC 2.3.1.16). Catalysed by acetyl-CoA acyltransferase: Natpe_2940, Natpe_3524, Natpe_3551, Natpe_3593.
- 3-Oxo-OPC6-CoA <=> OPC4-CoA. OPC4-CoA + Acetyl-CoA <=> CoA + 3-Oxo-OPC6-CoA (R07895, EC 2.3.1.16). Catalysed by acetyl-CoA acyltransferase: Natpe_2940, Natpe_3524, Natpe_3551, Natpe_3593.
- 3-Oxo-OPC4-CoA <=> (+)-7-Isojasmonic acid CoA. (+)-7-Isojasmonic acid CoA + Acetyl-CoA <=> CoA + 3-Oxo-OPC4-CoA (R07899, EC 2.3.1.16). Catalysed by acetyl-CoA acyltransferase: Natpe_2940, Natpe_3524, Natpe_3551, Natpe_3593.
- (R)-3-Hydroxybutanoyl-CoA <=> Crotonoyl-CoA. (R)-3-Hydroxybutanoyl-CoA <=> Crotonoyl-CoA + H2O (R03027, EC 4.2.1.55). Catalysed by 3-hydroxybutyryl-CoA dehydratase: Natpe_1217, Natpe_2715.
- (2S)-Ethylmalonyl-CoA <=> (2R)-Ethylmalonyl-CoA (R09979, EC 5.1.99.1). Catalysed by methylmalonyl-CoA/ethylmalonyl-CoA epimerase: Natpe_2107.
- D-Erythrose 4-phosphate + Glycerone phosphate <=> Sedoheptulose 1,7-bisphosphate. Sedoheptulose 1,7-bisphosphate <=> Glycerone phosphate + D-Erythrose 4-phosphate (R01829, EC 4.1.2.13). Catalysed by fructose-bisphosphate aldolase, class I: Natpe_2864.
- D-Ribose 5-phosphate <=> D-Ribulose 5-phosphate (R01056, EC 5.3.1.6). Catalysed by ribose 5-phosphate isomerase A: Natpe_3850.
- 7,8-Dihydroneopterin 3'-triphosphate <=> 7,8-Dihydroneopterin. 7,8-Dihydroneopterin 3'-triphosphate + 3 H2O <=> 7,8-Dihydroneopterin + 3 Orthophosphate (R04620, EC 3.1.3.1). Catalysed by alkaline phosphatase D: Natpe_2095.
- 7,8-Dihydroneopterin <=> 6-(Hydroxymethyl)-7,8-dihydropterin. 7,8-Dihydroneopterin <=> Glycolaldehyde + 6-(Hydroxymethyl)-7,8-dihydropterin (R03504, EC 4.1.2.25). Catalysed by dihydroneopterin aldolase: Natpe_3415.
- 6-(Hydroxymethyl)-7,8-dihydropterin <=> 6-Hydroxymethyl-7,8-dihydropterin diphosphate. ATP + 6-(Hydroxymethyl)-7,8-dihydropterin <=> AMP + 6-Hydroxymethyl-7,8-dihydropterin diphosphate (R03503, EC 2.7.6.3). Catalysed by 2-amino-4-hydroxy-6-hydroxymethyldihydropteridine diphosphokinase: Natpe_2284.
- 6-(Hydroxymethyl)-7,8-dihydropterin <=> Dihydropteroate. 6-(Hydroxymethyl)-7,8-dihydropterin + 4-Aminobenzoate <=> Dihydropteroate + H2O (R03066, EC 2.5.1.15). Catalysed by dihydropteroate synthase: Natpe_2285; dihydrofolate synthase / dihydropteroate synthase: Natpe_0618.
- 6-Hydroxymethyl-7,8-dihydropterin diphosphate <=> Dihydropteroate. 6-Hydroxymethyl-7,8-dihydropterin diphosphate + 4-Aminobenzoate <=> Diphosphate + Dihydropteroate (R03067, EC 2.5.1.15). Catalysed by dihydropteroate synthase: Natpe_2285; dihydrofolate synthase / dihydropteroate synthase: Natpe_0618.
- Dihydropteroate <=> Dihydrofolate. ATP + Dihydropteroate + L-Glutamate <=> ADP + Orthophosphate + Dihydrofolate (R02237, EC 6.3.2.12). Catalysed by dihydrofolate synthase / dihydropteroate synthase: Natpe_0618.
- Dihydrofolate <=> Tetrahydrofolate. Tetrahydrofolate + NAD+ <=> Dihydrofolate + NADH + H+ (R00936, EC 1.5.1.3). Catalysed by dihydrofolate reductase: Natpe_2495.
- Dihydrofolate <=> Tetrahydrofolate. Tetrahydrofolate + NADP+ <=> Dihydrofolate + NADPH + H+ (R00939, EC 1.5.1.3). Catalysed by dihydrofolate reductase: Natpe_2495.
- Geranylgeranyl diphosphate <=> Prephytoene diphosphate. 2 Geranylgeranyl diphosphate <=> Diphosphate + Prephytoene diphosphate (R02065, EC 2.5.1.32). Catalysed by 15-cis-phytoene synthase: Natpe_1076.
- Prephytoene diphosphate <=> 15-cis-Phytoene. Prephytoene diphosphate <=> Diphosphate + 15-cis-Phytoene (R04218, EC 2.5.1.32). Catalysed by 15-cis-phytoene synthase: Natpe_1076.
- 5-Aminopentanoate <=> 5-Oxopentanoate. 5-Aminopentanoate + 2-Oxoglutarate <=> 5-Oxopentanoate + L-Glutamate (R02274, EC 2.6.1.48). Catalysed by 4-aminobutyrate aminotransferase / (S)-3-amino-2-methylpropionate transaminase / 5-aminovalerate transaminase: Natpe_1102.
- 5-Oxopentanoate <=> Glutarate. 5-Oxopentanoate + NAD+ + H2O <=> Glutarate + NADH + H+ (R02401, EC 1.2.1.20). Catalysed by succinate-semialdehyde dehydrogenase / glutarate-semialdehyde dehydrogenase: Natpe_2164, Natpe_2871, Natpe_3784.
- Glutaryl-CoA <=> Crotonoyl-CoA. Glutaryl-CoA + Electron-transferring flavoprotein <=> Crotonoyl-CoA + Reduced electron-transferring flavoprotein + CO2 (R02488, EC 1.3.8.6). Catalysed by glutaryl-CoA dehydrogenase: Natpe_0522, Natpe_3519.
- alpha-D-Glucose 6-phosphate <=> beta-D-Glucose 6-phosphate (R02739, EC 5.3.1.9). Catalysed by glucose-6-phosphate isomerase: Natpe_3333.
- L-Glutamate <=> L-Glutamyl-tRNA(Glu). tRNA(Glu) + L-Glutamate + ATP <=> L-Glutamyl-tRNA(Glu) + Diphosphate + AMP (R05578, EC 6.1.1.17). Catalysed by glutamyl-tRNA synthetase: Natpe_1699.
- 2-Phosphoglycolate <=> Glycolate. 2-Phosphoglycolate + H2O <=> Glycolate + Orthophosphate (R01334, EC 3.1.3.18). Catalysed by phosphoglycolate phosphatase: Natpe_0571, Natpe_2114; phosphoglycolate phosphatase: Natpe_1015.
- Glyoxylate + L-Glutamate <=> 2-Oxoglutarate + Glycine. Glycine + 2-Oxoglutarate <=> Glyoxylate + L-Glutamate (R00372, EC 2.6.1.44). Catalysed by alanine-glyoxylate transaminase / serine-glyoxylate transaminase / serine-pyruvate transaminase: Natpe_2267.
- Glyoxylate <=> Glycine. L-Alanine + Glyoxylate <=> Pyruvate + Glycine (R00369, EC 2.6.1.44). Catalysed by alanine-glyoxylate transaminase / serine-glyoxylate transaminase / serine-pyruvate transaminase: Natpe_2267.
- 3-Ketoglutaryl-[acp] methyl ester <=> 3-Hydroxyglutaryl-[acp] methyl ester. 3-Ketoglutaryl-[acp] methyl ester + NADPH + H+ <=> 3-Hydroxyglutaryl-[acp] methyl ester + NADP+ (R10116, EC 1.1.1.100). Catalysed by 3-oxoacyl-[acyl-carrier protein] reductase: Natpe_0396, Natpe_0654, Natpe_1212, Natpe_2140, Natpe_2704.
- 3-Ketopimeloyl-[acp] methyl ester <=> 3-Hydroxypimeloyl-[acp] methyl ester. 3-Ketopimeloyl-[acp] methyl ester + NADPH + H+ <=> 3-Hydroxypimeloyl-[acp] methyl ester + NADP+ (R10120, EC 1.1.1.100). Catalysed by 3-oxoacyl-[acyl-carrier protein] reductase: Natpe_0396, Natpe_0654, Natpe_1212, Natpe_2140, Natpe_2704.
- Adenylyl-[sulfur-carrier protein] <=> Thiocarboxy-[sulfur-carrier protein]. [Enzyme]-S-sulfanylcysteine + Adenylyl-[sulfur-carrier protein] + Reduced acceptor <=> AMP + Thiocarboxy-[sulfur-carrier protein] + [Enzyme]-cysteine + Acceptor (R07461, EC 2.8.1.4). Catalysed by tRNA uracil 4-sulfurtransferase: Natpe_2481.
- (3S)-3-Hydroxyadipyl-CoA <=> 3-Oxoadipyl-CoA. (3S)-3-Hydroxyadipyl-CoA + NAD+ <=> 3-Oxoadipyl-CoA + NADH + H+ (R06941, EC 1.1.1.157). Catalysed by 3-hydroxybutyryl-CoA dehydrogenase: Natpe_1900, Natpe_2862, Natpe_3531.
- 3-Oxoadipyl-CoA <=> Succinyl-CoA. Succinyl-CoA + Acetyl-CoA <=> CoA + 3-Oxoadipyl-CoA (R00829, EC 2.3.1.16). Catalysed by acetyl-CoA acyltransferase: Natpe_2940, Natpe_3524, Natpe_3551, Natpe_3593.
- L-Leucine <=> 4-Methyl-2-oxopentanoate. L-Leucine + 2-Oxoglutarate <=> 4-Methyl-2-oxopentanoate + L-Glutamate (R01090, EC 2.6.1.42). Catalysed by branched-chain amino acid aminotransferase: Natpe_1023, Natpe_3263.
- 3-Methylbutanoyl-CoA <=> 3-Methylcrotonyl-CoA. 3-Methylbutanoyl-CoA + FAD <=> 3-Methylcrotonyl-CoA + FADH2 (R04095, EC 1.3.8.7). Catalysed by acyl-CoA dehydrogenase: Natpe_1338, Natpe_2647, Natpe_2922, Natpe_3548, Natpe_3552, Natpe_3571.
- Oxaloacetate <=> L-Aspartate. L-Aspartate + 2-Oxoglutarate <=> Oxaloacetate + L-Glutamate (R00355, EC 2.6.1.1). Catalysed by aspartate aminotransferase: Natpe_1397, Natpe_2101, Natpe_3050.
- 5-Formyl-5,6,7,8-tetrahydromethanopterin <=> 5,10-Methenyltetrahydromethanopterin. 5,10-Methenyltetrahydromethanopterin + H2O <=> 5-Formyl-5,6,7,8-tetrahydromethanopterin + H+ (R03464, EC 3.5.4.27). Catalysed by methenyltetrahydromethanopterin cyclohydrolase: Natpe_0864.
- 5,10-Methylenetetrahydromethanopterin <=> 5-Methyl-5,6,7,8-tetrahydromethanopterin. 5,10-Methylenetetrahydromethanopterin + Reduced coenzyme F420 <=> 5-Methyl-5,6,7,8-tetrahydromethanopterin + Coenzyme F420 (R04464, EC 1.5.98.2). Catalysed by 5,10-methylenetetrahydromethanopterin reductase: Natpe_0251.
- Coenzyme M 7-mercaptoheptanoylthreonine-phosphate heterodisulfide <=> Coenzyme B + Coenzyme M. Coenzyme B + Coenzyme M + 2 Reduced ferredoxin + 2 CO2 + 2 H+ <=> Coenzyme M 7-mercaptoheptanoylthreonine-phosphate heterodisulfide + 2 Oxidized ferredoxin + 2 Formate (R11944, EC 1.8.98.6). Catalysed by formate dehydrogenase (coenzyme F420) alpha subunit: Natpe_2904.
- N-Acetyl-L-citrulline <=> L-Citrulline. N-Acetyl-L-citrulline + H2O <=> Acetate + L-Citrulline (R09107, EC 3.5.1.16). Catalysed by acetylornithine deacetylase: Natpe_0347.
- Indoleglycerol phosphate <=> Indole. Indoleglycerol phosphate <=> Indole + D-Glyceraldehyde 3-phosphate (R02340, EC 4.2.1.20). Catalysed by tryptophan synthase alpha chain: Natpe_3296; tryptophan synthase beta chain: Natpe_0486, Natpe_3295.
- Nitrite <=> Nitric oxide. Nitric oxide + H2O + Ferricytochrome c <=> Nitrite + Ferrocytochrome c + H+ (R00783, EC 1.7.2.1). Catalysed by nitrite reductase (NO-forming): Natpe_0640, Natpe_2365; nitrite reductase (NO-forming) / hydroxylamine reductase: Natpe_2452.
- Nitrite <=> Nitric oxide. Nitric oxide + H2O + Oxidized azurin <=> Nitrite + Reduced azurin + H+ (R00785, EC 1.7.2.1). Catalysed by nitrite reductase (NO-forming): Natpe_0640, Natpe_2365; nitrite reductase (NO-forming) / hydroxylamine reductase: Natpe_2452.
- Nitric oxide <=> Nitrous oxide. 2 Nitric oxide + 2 Ferrocytochrome c + 2 H+ <=> Nitrous oxide + 2 Ferricytochrome c + H2O (R00294, EC 1.7.2.5). Catalysed by nitric oxide reductase subunit B: Natpe_3790.
- 7,8-Dihydroneopterin 3'-triphosphate <=> 6-Carboxy-5,6,7,8-tetrahydropterin. 7,8-Dihydroneopterin 3'-triphosphate + H2O <=> 6-Carboxy-5,6,7,8-tetrahydropterin + Acetaldehyde + Triphosphate (R09959, EC 4.1.2.50). Catalysed by 6-pyruvoyltetrahydropterin/6-carboxytetrahydropterin synthase: Natpe_2892.
- 6-Carboxy-5,6,7,8-tetrahydropterin <=> 7-Carboxy-7-carbaguanine. 6-Carboxy-5,6,7,8-tetrahydropterin <=> 7-Carboxy-7-carbaguanine + Ammonia (R10002, EC 4.3.99.3). Catalysed by 7-carboxy-7-deazaguanine synthase: Natpe_2893.
- 7-Carboxy-7-carbaguanine <=> 7-Cyano-7-carbaguanine. 2 ATP + Ammonia + 7-Carboxy-7-carbaguanine <=> 2 AMP + 2 Diphosphate + 7-Cyano-7-carbaguanine (R09978, EC 6.3.4.20). Catalysed by 7-cyano-7-deazaguanine synthase: Natpe_2894.
- Acetate <=> Acetyl-CoA. ATP + Acetate + CoA <=> AMP + Diphosphate + Acetyl-CoA (R00235, EC 6.2.1.1). Catalysed by acetyl-CoA synthetase: Natpe_0314, Natpe_1799, Natpe_1903, Natpe_2678, Natpe_2680, Natpe_2921, Natpe_3072.
- IMP <=> Inosine. IMP + H2O <=> Inosine + Orthophosphate (R01126, EC 3.1.3.5). Catalysed by 5'/3'-nucleotidase: Natpe_2954, Natpe_3020.
- AMP <=> Adenosine. AMP + H2O <=> Adenosine + Orthophosphate (R00183, EC 3.1.3.5). Catalysed by 5'/3'-nucleotidase: Natpe_2954, Natpe_3020.
- 2-trans,6-trans-Farnesal <=> Farnesoic acid. 2-trans,6-trans-Farnesal + NAD+ + H2O <=> Farnesoic acid + NADH + H+ (R08146, EC 1.2.1.3). Catalysed by aldehyde dehydrogenase (NAD+): Natpe_1565, Natpe_1760, Natpe_2488, Natpe_2879, Natpe_3585, Natpe_3590, Natpe_3620.
- 7,8-Diaminononanoate <=> Dethiobiotin. ATP + 7,8-Diaminononanoate + CO2 <=> ADP + Orthophosphate + Dethiobiotin (R03182, EC 6.3.3.3). Catalysed by dethiobiotin synthetase: Natpe_1553.
- (S)-Allantoin <=> Allantoate. (S)-Allantoin + H2O <=> Allantoate (R02425, EC 3.5.2.5). Catalysed by allantoinase: Natpe_1331.
- Maleic acid <=> Fumarate (R01087, EC 5.2.1.1). Catalysed by maleate isomerase: Natpe_0253.
- L-Threonine <=> 2-Oxobutanoate. L-Threonine <=> 2-Oxobutanoate + Ammonia (R00996, EC 4.3.1.19). Catalysed by threonine dehydratase: Natpe_0736, Natpe_0782.
- L-Cystathionine <=> L-Cysteine. L-Cystathionine + H2O <=> L-Cysteine + Ammonia + 2-Oxobutanoate (R01001, EC 4.4.1.1). Catalysed by cystathionine gamma-lyase: Natpe_1414.
- 7,8-Dihydroneopterin 3'-triphosphate <=> 6-Pyruvoyltetrahydropterin. 7,8-Dihydroneopterin 3'-triphosphate <=> 6-Pyruvoyltetrahydropterin + Triphosphate (R04286, EC 4.2.3.12). Catalysed by 6-pyruvoyltetrahydropterin/6-carboxytetrahydropterin synthase: Natpe_2892.
- L-Tyrosine <=> Tyramine. L-Tyrosine <=> Tyramine + CO2 (R00736, EC 4.1.1.25). Catalysed by tyrosine decarboxylase / aspartate 1-decarboxylase: Natpe_3324.
- Ammonia <=> L-Glutamine. ATP + L-Glutamate + Ammonia <=> ADP + Orthophosphate + L-Glutamine (R00253, EC 6.3.1.2). Catalysed by glutamine synthetase: Natpe_0426, Natpe_1114.
- Very-long-chain acyl-CoA <=> Very-long-chain alpha-carboxyacyl-CoA. ATP + Very-long-chain acyl-CoA + HCO3- <=> ADP + Orthophosphate + Very-long-chain alpha-carboxyacyl-CoA (R13256, EC 6.4.1.-). Catalysed by acetyl-CoA/propionyl-CoA/long-chain acyl-CoA carboxylase, biotin carboxylase, biotin carboxyl carrier protein: Natpe_2541, Natpe_2923.
- (2R)-3-Sulfolactate <=> 3-Sulfopyruvate. (2R)-3-Sulfolactate + NAD+ <=> 3-Sulfopyruvate + NADH + H+ (R07136, EC 1.1.1.37). Catalysed by malate dehydrogenase: Natpe_2128, Natpe_3827.
- N-Acetylornithine <=> L-Ornithine. N-Acetylornithine + H2O <=> Acetate + L-Ornithine (R00669, EC 3.5.1.16). Catalysed by acetylornithine deacetylase: Natpe_0347.
- L-Arginine <=> L-Ornithine + Urea. L-Arginine + H2O <=> L-Ornithine + Urea (R00551, EC 3.5.3.1). Catalysed by arginase: Natpe_1504, Natpe_1758.
- D-Glyceraldehyde <=> D-Glycerate. D-Glyceraldehyde + H2O + Oxidized ferredoxin <=> D-Glycerate + H+ + Reduced ferredoxin (R08571, EC 1.2.7.5). Catalysed by aldehyde:ferredoxin oxidoreductase: Natpe_2115, Natpe_3174, Natpe_3597.
